Cardiolipin Biosynthesis CL(20:4(5Z,8Z,11Z,14Z)/22:6(4Z,7Z,10Z,13Z,16Z,19Z)/22:5(7Z,10Z,13Z,16Z,19Z)/22:5(7Z,10Z,13Z,16Z,19Z)) (SMP0095269, PW096290)

Organism: Rattus norvegicus
Category: Metabolic

Summary:
Cardiolipin (CL) is an important component of the inner mitochondrial membrane where it constitutes about 20% of the total lipid composition. It is essential for the optimal function of numerous enzymes that are involved in mitochondrial energy metabolism (Wikipedia). Cardiolipin biosynthesis occurs mainly in the mitochondria, but there also exists an alternative synthesis route for CDP-diacylglycerol that takes place in the endoplasmic reticulum. This second route may supplement this pathway. All membrane-localized enzymes are coloured dark green in the image. First, dihydroxyacetone phosphate (or glycerone phosphate) from glycolysis is used by the cytosolic enzyme glycerol-3-phosphate dehydrogenase [NAD(+)] to synthesize sn-glycerol 3-phosphate. Second, the mitochondrial outer membrane enzyme glycerol-3-phosphate acyltransferase esterifies an acyl-group to the sn-1 position of sn-glycerol 3-phosphate to form 1-acyl-sn-glycerol 3-phosphate (lysophosphatidic acid or LPA). Third, the enzyme 1-acyl-sn-glycerol-3-phosphate acyltransferase converts LPA into phosphatidic acid (PA or 1,2-diacyl-sn-glycerol 3-phosphate) by esterifying an acyl-group to the sn-2 position of the glycerol backbone. PA is then transferred to the inner mitochondrial membrane to continue cardiolipin synthesis. Fourth, magnesium-dependent phosphatidate cytidylyltransferase catalyzes the conversion of PA into CDP-diacylglycerol. Fifth, CDP-diacylglycerol--glycerol-3-phosphate 3-phosphatidyltransferase synthesizes phosphatidylglycerophosphate (PGP). Sixth, phosphatidylglycerophosphatase and protein-tyrosine phosphatase dephosphorylates PGP to form phosphatidylglycerol (PG). Last, cardiolipin synthase catalyzes the synthesis of cardiolipin by transferring a phosphatidyl group from a second CDP-diacylglycerol to PG. It requires a divalent metal cation cofactor.

Reactions:
1. NADH + Dihydroxyacetone phosphate + Hydrogen Ion => NAD + Glycerol 3-phosphate; catalysed by Glycerol-3-phosphate dehydrogenase [NAD(+)], cytoplasmic (Gpd1l)
2. Arachidonyl-CoA + Glycerol 3-phosphate => Coenzyme A + LPA(20:4(5Z,8Z,11Z,14Z)/0:0); catalysed by Glycerol-3-phosphate acyltransferase 2, mitochondrial (Gpat2)
3. Docosahexaenoyl-CoA + LPA(20:4(5Z,8Z,11Z,14Z)/0:0) => Coenzyme A + PA(20:4(5Z,8Z,11Z,14Z)/22:6(4Z,7Z,10Z,13Z,16Z,19Z)); catalysed by 1-acylglycerol-3-phosphate O-acyltransferase 1
4. Transport: PA(20:4(5Z,8Z,11Z,14Z)/22:6(4Z,7Z,10Z,13Z,16Z,19Z)) [Mitochondrial Outer Membrane] => PA(20:4(5Z,8Z,11Z,14Z)/22:6(4Z,7Z,10Z,13Z,16Z,19Z)) [Mitochondrial Inner Membrane]
5. Cytidine triphosphate + PA(20:4(5Z,8Z,11Z,14Z)/22:6(4Z,7Z,10Z,13Z,16Z,19Z)) => CDP-DG(20:4(5Z,8Z,11Z,14Z)/22:6(4Z,7Z,10Z,13Z,16Z,19Z)) + Pyrophosphate; catalysed by Phosphatidate cytidylyltransferase (Cds2); EC 2.7.7.41
6. CDP-DG(20:4(5Z,8Z,11Z,14Z)/22:6(4Z,7Z,10Z,13Z,16Z,19Z)) + Glycerol 3-phosphate => PGP(20:4(5Z,8Z,11Z,14Z)/22:6(4Z,7Z,10Z,13Z,16Z,19Z)) + Cytidine monophosphate; catalysed by CDP-diacylglycerol--glycerol-3-phosphate 3-phosphatidyltransferase (Pgs1); EC 2.7.8.5
7. PGP(20:4(5Z,8Z,11Z,14Z)/22:6(4Z,7Z,10Z,13Z,16Z,19Z)) + Water => PG(20:4(5Z,8Z,11Z,14Z)/22:6(4Z,7Z,10Z,13Z,16Z,19Z)) + Phosphate; catalysed by Phosphatidylglycerophosphatase and protein-tyrosine phosphatase 1 (Ptpmt1)
8. PG(20:4(5Z,8Z,11Z,14Z)/22:6(4Z,7Z,10Z,13Z,16Z,19Z)) + CDP-DG(22:5(7Z,10Z,13Z,16Z,19Z)/22:5(7Z,10Z,13Z,16Z,19Z)) => Cytidine monophosphate + CL(20:4(5Z,8Z,11Z,14Z)/22:6(4Z,7Z,10Z,13Z,16Z,19Z)/22:5(7Z,10Z,13Z,16Z,19Z)/22:5(7Z,10Z,13Z,16Z,19Z)); catalysed by Cardiolipin synthase (CMP-forming) (Crls1)

Linked pathways:
Glycolysis via Dihydroxyacetone phosphate

Proteins:
Phosphatidate cytidylyltransferase (Cds2, G3V8W2); Phosphatidylglycerophosphatase and protein-tyrosine phosphatase 1 (Ptpmt1, G3V7B6); CDP-diacylglycerol--glycerol-3-phosphate 3-phosphatidyltransferase (Pgs1, D4A5W8); Cardiolipin synthase (CMP-forming) (Crls1, Q5U2V5); Glycerol-3-phosphate dehydrogenase [NAD(+)] (Gpd1l, D3ZAP9); Glycerol-3-phosphate acyltransferase 2, mitochondrial (Gpat2, D3ZI76); 1-acylglycerol-3-phosphate O-acyltransferase 1

Metabolites:
Arachidonyl-CoA; CDP-DG(20:4(5Z,8Z,11Z,14Z)/22:6(4Z,7Z,10Z,13Z,16Z,19Z)); CDP-DG(22:5(7Z,10Z,13Z,16Z,19Z)/22:5(7Z,10Z,13Z,16Z,19Z)); CL(20:4(5Z,8Z,11Z,14Z)/22:6(4Z,7Z,10Z,13Z,16Z,19Z)/22:5(7Z,10Z,13Z,16Z,19Z)/22:5(7Z,10Z,13Z,16Z,19Z)); Coenzyme A; Cytidine monophosphate; Cytidine triphosphate; Dihydroxyacetone phosphate; Docosahexaenoyl-CoA; Glycerol 3-phosphate; Hydrogen Ion; LPA(20:4(5Z,8Z,11Z,14Z)/0:0); NAD; NADH; PA(20:4(5Z,8Z,11Z,14Z)/22:6(4Z,7Z,10Z,13Z,16Z,19Z)); PG(20:4(5Z,8Z,11Z,14Z)/22:6(4Z,7Z,10Z,13Z,16Z,19Z)); PGP(20:4(5Z,8Z,11Z,14Z)/22:6(4Z,7Z,10Z,13Z,16Z,19Z)); Phosphate; Pyrophosphate; Water